Metabolic pathways - Muribaculum intestinale (part 4 of 5)
KEGG pathway pary01100
Organism: Muribaculum intestinale (Prokaryotes > Bacteria > Bacteroidota > Muribaculum)
Genes are placed on KEGG's reference pathway by orthology. The organism may not use every step.

Further reactions:
  Acetate <=> Acetyl-CoA. ATP + Acetate + CoA <=> AMP + Diphosphate + Acetyl-CoA (R00235, EC 6.2.1.1). Catalysed by acetyl-CoA synthetase: A4V02_13605.
  5,10-Methylenetetrahydrofolate <=> 5-Methyltetrahydrofolate. 5-Methyltetrahydrofolate + NAD+ <=> 5,10-Methylenetetrahydrofolate + NADH + H+ (R07168, EC 1.5.1.54). Catalysed by methylenetetrahydrofolate reductase (NADH): A4V02_07130.
  4-Phospho-D-erythronate <=> 2-Oxo-3-hydroxy-4-phosphobutanoate. 4-Phospho-D-erythronate + NAD+ <=> 2-Oxo-3-hydroxy-4-phosphobutanoate + NADH + H+ (R04210, EC 1.1.1.290). Catalysed by erythronate-4-phosphate dehydrogenase: A4V02_11055.
  2-Oxo-3-hydroxy-4-phosphobutanoate <=> O-Phospho-4-hydroxy-L-threonine. O-Phospho-4-hydroxy-L-threonine + 2-Oxoglutarate <=> 2-Oxo-3-hydroxy-4-phosphobutanoate + L-Glutamate (R05085, EC 2.6.1.52). Catalysed by phosphoserine aminotransferase: A4V02_07560.
  3-Amino-2-oxopropyl phosphate <=> Pyridoxine phosphate. 3-Amino-2-oxopropyl phosphate + 1-Deoxy-D-xylulose 5-phosphate <=> Pyridoxine phosphate + Orthophosphate + 2 H2O (R05838, EC 2.6.99.2). Catalysed by pyridoxine 5-phosphate synthase: A4V02_02225.
  Thiamin monophosphate <=> Thiamine. Thiamin monophosphate + H2O <=> Thiamine + Orthophosphate (R02135, EC 3.1.3.1, 3.1.3.100). Catalysed by alkaline phosphatase: A4V02_00400; ribosome biogenesis GTPase / thiamine phosphate phosphatase: A4V02_09640.
  L-Threonine <=> 2-Oxobutanoate. L-Threonine <=> 2-Oxobutanoate + Ammonia (R00996, EC 4.3.1.19). Catalysed by threonine dehydratase: A4V02_02385.
  (Gal)1 (GlcNAc)2 (S)1 <=> (Gal)1 (GlcNAc)1 (S)1. G13074 + H2O <=> G01391 + N-Acetyl-D-glucosamine (R07809, EC 3.2.1.52). Catalysed by hexosaminidase: A4V02_02885, A4V02_06695, A4V02_08595.
  (Gal)1 (GlcNAc)2 (S)2 <=> (Gal)1 (GlcNAc)1 (S)1. G13073 + H2O <=> G01391 + N-Acetyl-D-glucosamine 6-sulfate (R07810, EC 3.2.1.52). Catalysed by hexosaminidase: A4V02_02885, A4V02_06695, A4V02_08595.
  7,8-Dihydroneopterin 3'-triphosphate <=> 6-Pyruvoyltetrahydropterin. 7,8-Dihydroneopterin 3'-triphosphate <=> 6-Pyruvoyltetrahydropterin + Triphosphate (R04286, EC 4.2.3.12). Catalysed by 6-pyruvoyltetrahydropterin/6-carboxytetrahydropterin synthase: A4V02_06835, A4V02_07255.
  Ammonia <=> L-Glutamine. ATP + L-Glutamate + Ammonia <=> ADP + Orthophosphate + L-Glutamine (R00253, EC 6.3.1.2). Catalysed by glutamine synthetase: A4V02_07580.
  (2R)-3-Sulfolactate <=> 3-Sulfopyruvate. (2R)-3-Sulfolactate + NAD+ <=> 3-Sulfopyruvate + NADH + H+ (R07136, EC 1.1.1.37). Catalysed by malate dehydrogenase: A4V02_05220, A4V02_09630.
  N-Acetylornithine <=> L-Ornithine. N-Acetylornithine + H2O <=> Acetate + L-Ornithine (R00669, EC 3.5.1.16). Catalysed by acetylornithine deacetylase: A4V02_09880.
  O-Phospho-L-homoserine <=> L-Threonine. O-Phospho-L-homoserine + H2O <=> L-Threonine + Orthophosphate (R01466, EC 4.2.3.1). Catalysed by threonine synthase: A4V02_01740.
  Palmitoyl-CoA <=> 3-Dehydrosphinganine. Palmitoyl-CoA + L-Serine <=> 3-Dehydrosphinganine + CoA + CO2 (R01281, EC 2.3.1.50). Catalysed by serine palmitoyltransferase: A4V02_10345.
  Reduced FMN <=> FMN. Reduced FMN + NAD+ <=> FMN + NADH + H+ (R05705, EC 1.5.1.39). Catalysed by FMN reductase [NAD(P)H]: A4V02_04830.
  (GalNAc)2 (GlcA)1 (LIdoA)1 (S)3 <=> (GalNAc)2 (GlcA)1 (LIdoA)1 (S)2. G13041 + H2O <=> G13042 + Sulfate (R07821, EC 3.1.6.13). Catalysed by iduronate 2-sulfatase: A4V02_08150.
  (GalNAc)2 (GlcA)1 (S)1 <=> DWA-2. G13043 + H2O <=> DWA-2 + N-Acetylgalactosamine (R07824, EC 3.2.1.35). Catalysed by hyaluronoglucosaminidase: A4V02_09055.
  GTP <=> (8S)-3',8-Cyclo-7,8-dihydroguanosine 5'-triphosphate. GTP + S-Adenosyl-L-methionine + Reduced acceptor <=> (8S)-3',8-Cyclo-7,8-dihydroguanosine 5'-triphosphate + 5'-Deoxyadenosine + L-Methionine + Acceptor (R09394, EC 4.1.99.22). Catalysed by GTP 3',8-cyclase: A4V02_10220.
  L-Serine <=> Pyruvate. L-Serine <=> Pyruvate + Ammonia (R00220, EC 4.3.1.19). Catalysed by threonine dehydratase: A4V02_02385.
  8-Amino-7-(carboxyamino)nonanoate <=> Dethiobiotin. 8-Amino-7-(carboxyamino)nonanoate + ATP <=> Dethiobiotin + ADP + Orthophosphate (R12934, EC 6.3.3.3). Catalysed by dethiobiotin synthetase: A4V02_07050.
  Decaprenol phosphate + UDP-N-acetyl-D-glucosamine <=> GlcNAc-pyrophosphoryldecaprenol. UDP-N-acetyl-D-glucosamine + Decaprenol phosphate <=> UMP + GlcNAc-pyrophosphoryldecaprenol (R12075, EC 2.7.8.35). Catalysed by UDP-GlcNAc:undecaprenyl-phosphate/decaprenyl-phosphate GlcNAc-1-phosphate transferase: A4V02_08110.
  S-Adenosyl-L-methionine <=> S-Adenosyl-L-homocysteine. S-Adenosyl-L-methionine + DNA cytosine <=> S-Adenosyl-L-homocysteine + 5-Methylcytosine in DNA (R04858, EC 2.1.1.37). Catalysed by DNA (cytosine-5)-methyltransferase 1: A4V02_05455, A4V02_05460.
  1D-myo-Inositol 3-phosphate <=> myo-Inositol. 1D-myo-Inositol 3-phosphate + H2O <=> myo-Inositol + Orthophosphate (R01187, EC 3.1.3.25). Catalysed by myo-inositol-1(or 4)-monophosphatase: A4V02_10635.
  L-Arginine <=> Agmatine. L-Arginine <=> Agmatine + CO2 (R00566, EC 4.1.1.19). Catalysed by arginine decarboxylase: A4V02_08410.
  1-Acyl-sn-glycerol 3-phosphate <=> Phosphatidate. Phosphatidate + CoA <=> 1-Acyl-sn-glycerol 3-phosphate + Acyl-CoA (R02241, EC 2.3.1.51). Catalysed by 1-acyl-sn-glycerol-3-phosphate acyltransferase: A4V02_00800.
  (S)-1-Pyrroline-5-carboxylate <=> L-Proline. L-Proline + NAD+ <=> (S)-1-Pyrroline-5-carboxylate + NADH + H+ (R01248, EC 1.5.1.2). Catalysed by pyrroline-5-carboxylate reductase: A4V02_12335.
  N-Acetylmuramic acid alpha-1-phosphate <=> UDP-N-acetylmuramate. N-Acetylmuramic acid alpha-1-phosphate + UTP <=> UDP-N-acetylmuramate + Diphosphate (R11025, EC 2.7.7.99). Catalysed by N-acetyl-alpha-D-muramate 1-phosphate uridylyltransferase: A4V02_03175.
  alpha-D-Glucose 6-phosphate <=> D-Glucose 1-phosphate. D-Glucose 1-phosphate <=> alpha-D-Glucose 6-phosphate (R00959, EC 5.4.2.2). Catalysed by phosphoglucomutase: A4V02_08050.
  Pectin <=> Pectate. Pectin + n H2O <=> n Methanol + Pectate (R02362, EC 3.1.1.11). Catalysed by pectinesterase: A4V02_03060.
  L-Arogenate <=> L-Phenylalanine. L-Arogenate <=> L-Phenylalanine + H2O + CO2 (R00691, EC 4.2.1.51). Catalysed by prephenate dehydratase: A4V02_01830.
  UDP-N-acetyl-alpha-D-glucosamine <=> UDP-N-acetyl-D-mannosamine (R00420, EC 5.1.3.14). Catalysed by UDP-N-acetylglucosamine 2-epimerase (non-hydrolysing): A4V02_11835.
  Hexadecanoic acid <=> Palmitoyl-CoA. ATP + Hexadecanoic acid + CoA <=> AMP + Palmitoyl-CoA + Diphosphate (R01280, EC 6.2.1.3). Catalysed by long-chain-fatty-acid---CoA ligase: A4V02_00125, A4V02_07085, A4V02_08535.
  Ubiquinone + NADH + H+ => Ubiquinol + NAD+. Ubiquinone + NADH + H+ + 4 H+ <=> Ubiquinol + NAD+ + 4 H+ (R11945, EC 7.1.1.2). Catalysed by NADH-quinone oxidoreductase subunit A: A4V02_10925; NADH-quinone oxidoreductase subunit B: A4V02_10920; NADH-quinone oxidoreductase subunit H: A4V02_10910; NADH-quinone oxidoreductase subunit I: A4V02_10865; NADH-quinone oxidoreductase subunit J: A4V02_10860; NADH-quinone oxidoreductase subunit K: A4V02_10855; NADH-quinone oxidoreductase subunit L: A4V02_10850; NADH-quinone oxidoreductase subunit M: A4V02_10845; NADH-quinone oxidoreductase subunit N: A4V02_10840; NADH-quinone oxidoreductase subunit C/D: A4V02_10915.
  D-Ribose 5-phosphate <=> 5-Phospho-alpha-D-ribose 1-diphosphate. ATP + D-Ribose 5-phosphate <=> AMP + 5-Phospho-alpha-D-ribose 1-diphosphate (R01049, EC 2.7.6.1). Catalysed by ribose-phosphate pyrophosphokinase: A4V02_00615.
  2-Oxoadipate <=> Glutaryl-CoA. 2-Oxoadipate + CoA + NAD+ <=> Glutaryl-CoA + CO2 + NADH + H+ (R01933, EC 1.2.1.-). Catalysed by dihydrolipoyl dehydrogenase: A4V02_05870.
  Malonyl-[acyl-carrier protein] + Hexadecanoyl-[acp] <=> 3-Oxostearoyl-[acp]. Hexadecanoyl-[acp] + Malonyl-[acyl-carrier protein] <=> 3-Oxostearoyl-[acp] + Acyl-carrier protein + CO2 (R07762, EC 2.3.1.179, 2.3.1.41). Catalysed by 3-oxoacyl-[acyl-carrier-protein] synthase I: A4V02_06270; 3-oxoacyl-[acyl-carrier-protein] synthase II: A4V02_06315, A4V02_10265.
  3-Oxostearoyl-[acp] <=> (3R)-3-Hydroxyoctadecanoyl-[acyl-carrier protein]. 3-Oxostearoyl-[acp] + NADPH + H+ <=> (3R)-3-Hydroxyoctadecanoyl-[acyl-carrier protein] + NADP+ (R07763, EC 1.1.1.100). Catalysed by 3-oxoacyl-[acyl-carrier protein] reductase: A4V02_06265, A4V02_08750.
  (3R)-3-Hydroxyoctadecanoyl-[acyl-carrier protein] <=> (2E)-Octadecenoyl-[acp]. (3R)-3-Hydroxyoctadecanoyl-[acyl-carrier protein] <=> (2E)-Octadecenoyl-[acp] + H2O (R07764, EC 2.3.1.-, 4.2.1.-). Catalysed by 3-hydroxyacyl-[acyl-carrier-protein] dehydratase: A4V02_06335.
  (2E)-Octadecenoyl-[acp] <=> Octadecanoyl-[acyl-carrier protein]. (2E)-Octadecenoyl-[acp] + NADH + H+ <=> Octadecanoyl-[acyl-carrier protein] + NAD+ (R07765, EC 1.3.1.9). Catalysed by enoyl-[acyl-carrier protein] reductase I: A4V02_07315.
  Octanoic acid <=> [Lipoyl-carrier protein E2]-N6-octanoyl-L-lysine. ATP + Octanoic acid + Lipoyl-carrier protein E2 <=> [Lipoyl-carrier protein E2]-N6-octanoyl-L-lysine + AMP + Diphosphate (R12429, EC 6.3.1.20). Catalysed by lipoate---protein ligase: A4V02_05895.
  Propanoyl-CoA <=> Propanoyl phosphate. Propanoyl-CoA + Orthophosphate <=> Propanoyl phosphate + CoA (R00921, EC 2.3.1.8). Catalysed by phosphate acetyltransferase: A4V02_06730.
  L-Glutamate <=> L-Glutamine. L-Glutamine + H2O <=> L-Glutamate + Ammonia (R00256, EC 6.3.5.5). Catalysed by carbamoyl-phosphate synthase large subunit: A4V02_08465, A4V02_10995; carbamoyl-phosphate synthase small subunit: A4V02_08460.
  2-Oxoglutaramate <=> 2-Oxoglutarate. 2-Oxoglutaramate + H2O <=> 2-Oxoglutarate + Ammonia (R00269, EC 3.5.1.3). Catalysed by omega-amidase: A4V02_07900.
  L-Glutamate <=> D-Glutamate (R00260, EC 5.1.1.3). Catalysed by glutamate racemase: A4V02_13420.
  2-Oxoglutarate <=> L-Glutamate. 2 L-Glutamate + NADP+ <=> L-Glutamine + 2-Oxoglutarate + NADPH + H+ (R00114, EC 1.4.1.13). Catalysed by glutamate synthase (NADPH) large chain: A4V02_07585; glutamate synthase (NADPH) small chain: A4V02_02100, A4V02_07590, A4V02_09430.
  (4R)-4-Hydroxy-2-oxoglutarate <=> L-erythro-4-Hydroxyglutamate. L-erythro-4-Hydroxyglutamate + 2-Oxoglutarate <=> (4R)-4-Hydroxy-2-oxoglutarate + L-Glutamate (R05052, EC 2.6.1.1). Catalysed by aspartate aminotransferase: A4V02_04875, A4V02_06575.
  Ammonia <=> Hydroxylamine. Ammonia + NAD+ + H2O <=> Hydroxylamine + NADH + H+ (R00143, EC 1.7.99.1). Catalysed by hydroxylamine reductase: A4V02_03635.
  Acetate <=> Acetyl adenylate. ATP + Acetate <=> Diphosphate + Acetyl adenylate (R00316, EC 6.2.1.1). Catalysed by acetyl-CoA synthetase: A4V02_13605.
  Acetyl adenylate <=> Acetyl-CoA. Acetyl adenylate + CoA <=> AMP + Acetyl-CoA (R00236, EC 6.2.1.1). Catalysed by acetyl-CoA synthetase: A4V02_13605.
  alpha-D-Ribose 1,2-cyclic phosphate 5-phosphate <=> D-Ribose 1,5-bisphosphate. alpha-D-Ribose 1,2-cyclic phosphate 5-phosphate + H2O <=> D-Ribose 1,5-bisphosphate (R10205, EC 3.1.4.55). Catalysed by phosphoribosyl 1,2-cyclic phosphate phosphodiesterase: A4V02_02935.
  Pyruvate <=> L-Cysteine. L-Cysteine + H2O <=> Hydrogen sulfide + Pyruvate + Ammonia (R00782, EC 4.4.1.13). Catalysed by cysteine-S-conjugate beta-lyase: A4V02_08365, A4V02_11755.
  L-Cystine <=> Thiocysteine. L-Cystine + H2O <=> Pyruvate + Ammonia + Thiocysteine (R02408, EC 4.4.1.13). Catalysed by cysteine-S-conjugate beta-lyase: A4V02_08365, A4V02_11755.
  L-Cysteate <=> 3-Sulfopyruvate. L-Cysteate + 2-Oxoglutarate <=> 3-Sulfopyruvate + L-Glutamate (R02433, EC 2.6.1.1). Catalysed by aspartate aminotransferase: A4V02_04875, A4V02_06575.
  D-Alanine <=> D-Alanyl-D-alanine. ATP + 2 D-Alanine <=> ADP + Orthophosphate + D-Alanyl-D-alanine (R01150, EC 6.3.2.4). Catalysed by D-alanine-D-alanine ligase: A4V02_09170.
  3-Sulfinylpyruvate <=> 3-Sulfino-L-alanine. 3-Sulfino-L-alanine + 2-Oxoglutarate <=> 3-Sulfinylpyruvate + L-Glutamate (R02619, EC 2.6.1.1). Catalysed by aspartate aminotransferase: A4V02_04875, A4V02_06575.
  Mercaptopyruvate <=> L-Cysteine. L-Cysteine + 2-Oxoglutarate <=> Mercaptopyruvate + Glutamate (R00896, EC 2.6.1.1). Catalysed by aspartate aminotransferase: A4V02_04875, A4V02_06575.
  Phosphoenolpyruvate <=> Pyruvate. Nucleoside triphosphate + Pyruvate <=> NDP + Phosphoenolpyruvate (R02320, EC 2.7.1.40). Catalysed by pyruvate kinase: A4V02_09970.
  Oxaloacetate <=> L-Aspartate. L-Aspartate + H2O + Oxygen <=> Oxaloacetate + Ammonia + Hydrogen peroxide (R00357, EC 1.4.3.16). Catalysed by L-aspartate oxidase: A4V02_11975.
  Oxaloacetate <=> Pyruvate. Oxaloacetate + 2 Sodium cation <=> Pyruvate + CO2 + 2 Sodium cation (R12212, EC 7.2.4.2). Catalysed by carboxybiotin decarboxylase: A4V02_00510.
  2-Oxoglutarate <=> Succinyl-CoA. 2-Oxoglutarate + CoA + NAD+ <=> Succinyl-CoA + CO2 + NADH + H+ (R08549, EC 1.2.1.105). Catalysed by dihydrolipoyl dehydrogenase: A4V02_05870.
  (9Z,12Z,15Z)-Octadecatrienoic acid <=> Phosphatidylcholine. Phosphatidylcholine + H2O <=> 1-Acyl-sn-glycero-3-phosphocholine + (9Z,12Z,15Z)-Octadecatrienoic acid (R07859, EC 3.1.1.4). Catalysed by phospholipase A1/A2: A4V02_11560.
  (9Z,12Z,15Z)-Octadecatrienoic acid <=> Phosphatidylcholine. Phosphatidylcholine + H2O <=> 2-Acyl-sn-glycero-3-phosphocholine + (9Z,12Z,15Z)-Octadecatrienoic acid (R07860, EC 3.1.1.32). Catalysed by phospholipase A1/A2: A4V02_11560.
  Mandelonitrile <=> Prunasin. Prunasin + H2O <=> Mandelonitrile + D-Glucose (R02558, EC 3.2.1.21). Catalysed by beta-glucosidase: A4V02_00970, A4V02_01250, A4V02_04355, A4V02_08545, A4V02_09070, A4V02_09075, A4V02_13290.
  Prunasin <=> Amygdalin. Prunasin + D-Glucose <=> Amygdalin + H2O (R02985, EC 3.2.1.21). Catalysed by beta-glucosidase: A4V02_00970, A4V02_01250, A4V02_04355, A4V02_08545, A4V02_09070, A4V02_09075, A4V02_13290.
  Quercetin <=> Isoquercitrin. Isoquercitrin + H2O <=> Quercetin + beta-D-Glucose (R13065, EC 3.2.1.21). Catalysed by beta-glucosidase: A4V02_00970, A4V02_01250, A4V02_04355, A4V02_08545, A4V02_09070, A4V02_09075, A4V02_13290.
  D-Fructose 6-phosphate <=> D-Fructose 1,6-bisphosphate. Diphosphate + D-Fructose 6-phosphate <=> Orthophosphate + D-Fructose 1,6-bisphosphate (R00764, EC 2.7.1.90). Catalysed by diphosphate-dependent phosphofructokinase: A4V02_01415.
  GTP <=> Guanosine 3'-diphosphate 5'-triphosphate. ATP + GTP <=> AMP + Guanosine 3'-diphosphate 5'-triphosphate (R00429, EC 2.7.6.5). Catalysed by GTP diphosphokinase / guanosine-3',5'-bis(diphosphate) 3'-diphosphatase: A4V02_07945, A4V02_11750.
  Guanosine 3',5'-bis(diphosphate) <=> GDP. Guanosine 3',5'-bis(diphosphate) + H2O <=> GDP + Diphosphate (R00336, EC 3.1.7.2). Catalysed by GTP diphosphokinase / guanosine-3',5'-bis(diphosphate) 3'-diphosphatase: A4V02_07945, A4V02_11750.
  GDP <=> GTP. GTP + Pyruvate <=> GDP + Phosphoenolpyruvate (R00430, EC 2.7.1.40). Catalysed by pyruvate kinase: A4V02_09970.
  Guanine <=> GMP. GMP + Diphosphate <=> Guanine + 5-Phospho-alpha-D-ribose 1-diphosphate (R01229, EC 2.4.2.8). Catalysed by hypoxanthine phosphoribosyltransferase: A4V02_07670.
  Xanthine <=> Xanthosine 5'-phosphate. Xanthosine 5'-phosphate + Diphosphate <=> Xanthine + 5-Phospho-alpha-D-ribose 1-diphosphate (R02142, EC 2.4.2.8). Catalysed by hypoxanthine phosphoribosyltransferase: A4V02_07670.
  Xanthosine 5'-phosphate <=> Xanthosine. Xanthosine 5'-phosphate + H2O <=> Xanthosine + Orthophosphate (R02719, EC 3.1.3.5). Catalysed by 5'/3'-nucleotidase: A4V02_04845; 5'-nucleotidase / UDP-sugar diphosphatase: A4V02_01410.
  Xanthosine <=> Xanthine. Xanthosine + Orthophosphate <=> Xanthine + alpha-D-Ribose 1-phosphate (R02297, EC 2.4.2.1). Catalysed by purine-nucleoside phosphorylase: A4V02_09270.
  dGTP <=> dGMP. dGTP + H2O <=> dGMP + Diphosphate (R01855, EC 3.6.1.-). Catalysed by XTP/dITP diphosphohydrolase: A4V02_12005.
  dGTP <=> Deoxyguanosine. dGTP + H2O <=> Deoxyguanosine + Triphosphate (R01856, EC 3.1.5.1). Catalysed by dGTPase: A4V02_10580.
  Deoxyguanosine <=> dGMP. dGMP + H2O <=> Deoxyguanosine + Orthophosphate (R01968, EC 3.1.3.5). Catalysed by 5'/3'-nucleotidase: A4V02_04845; 5'-nucleotidase / UDP-sugar diphosphatase: A4V02_01410.
  Deoxyguanosine <=> Guanine. Deoxyguanosine + Orthophosphate <=> Guanine + 2-Deoxy-D-ribose 1-phosphate (R01969, EC 2.4.2.1). Catalysed by purine-nucleoside phosphorylase: A4V02_09270.
  GTP <=> dGTP. GTP + Formate <=> dGTP + CO2 + H2O (R11633, EC 1.1.98.6). Catalysed by ribonucleoside-triphosphate reductase (formate): A4V02_03155.
  Dihydrofolate <=> Folate. Dihydrofolate + NAD+ <=> Folate + NADH + H+ (R02235, EC 1.5.1.3). Catalysed by dihydrofolate reductase: A4V02_11915.
  Folate <=> Tetrahydrofolate. Tetrahydrofolate + 2 NAD+ <=> Folate + 2 NADH + 2 H+ (R00937, EC 1.5.1.3). Catalysed by dihydrofolate reductase: A4V02_11915.
  Tetrahydrofolate <=> 10-Formyltetrahydrofolate. 10-Formyltetrahydrofolate + H2O <=> Formate + Tetrahydrofolate (R00944, EC 3.5.1.10). Catalysed by formyltetrahydrofolate deformylase: A4V02_04765.
  Folinic acid <=> 5,10-Methenyltetrahydrofolate. ATP + Folinic acid + H+ <=> ADP + Orthophosphate + 5,10-Methenyltetrahydrofolate (R02301, EC 6.3.3.2). Catalysed by 5-formyltetrahydrofolate cyclo-ligase: A4V02_00880.
  Tetrahydrofolate <=> 10-Formyltetrahydrofolate. L-Methionyl-tRNA + 10-Formyltetrahydrofolate <=> Tetrahydrofolate + N-Formylmethionyl-tRNA (R03940, EC 2.1.2.9). Catalysed by methionyl-tRNA formyltransferase: A4V02_02810.
  Tetrahydrofolate <=> 5,10-Methenyltetrahydrofolate. 5'-Phosphoribosylglycinamide + 5,10-Methenyltetrahydrofolate + H2O <=> 5'-Phosphoribosyl-N-formylglycinamide + Tetrahydrofolate (R04326, EC 2.1.2.2). Catalysed by phosphoribosylglycinamide formyltransferase 1: A4V02_12380.
  Folate <=> Tetrahydrofolate. Tetrahydrofolate + 2 NADP+ <=> Folate + 2 NADPH + 2 H+ (R00940, EC 1.5.1.3). Catalysed by dihydrofolate reductase: A4V02_11915.
  Dihydrofolate <=> Folate. Dihydrofolate + NADP+ <=> Folate + NADPH + H+ (R02236, EC 1.5.1.3). Catalysed by dihydrofolate reductase: A4V02_11915.
  L-Methionine <=> Methanethiol. O-Acetyl-L-homoserine + Methanethiol <=> L-Methionine + Acetate (R00651, EC 2.5.1.49). Catalysed by O-acetylhomoserine (thiol)-lyase: A4V02_11770.
  Adenosine <=> Adenine. Adenosine + Orthophosphate <=> Adenine + alpha-D-Ribose 1-phosphate (R01561, EC 2.4.2.1). Catalysed by purine-nucleoside phosphorylase: A4V02_09270; purine-nucleoside/S-methyl-5'-thioadenosine phosphorylase / adenosine deaminase: A4V02_07975.
  AMP <=> Adenine. AMP + Diphosphate <=> Adenine + 5-Phospho-alpha-D-ribose 1-diphosphate (R00190, EC 2.4.2.7). Catalysed by adenine phosphoribosyltransferase: A4V02_11870.
  dATP <=> dADP. dATP + Pyruvate <=> dADP + Phosphoenolpyruvate (R01138, EC 2.7.1.40). Catalysed by pyruvate kinase: A4V02_09970.
  dADP <=> dAMP. ATP + dAMP <=> ADP + dADP (R01547, EC 2.7.4.3). Catalysed by adenylate kinase: A4V02_07675.
  dAMP <=> Deoxyadenosine. dAMP + H2O <=> Deoxyadenosine + Orthophosphate (R02088, EC 3.1.3.5). Catalysed by 5'/3'-nucleotidase: A4V02_04845; 5'-nucleotidase / UDP-sugar diphosphatase: A4V02_01410.
  Deoxyadenosine <=> Adenine. Deoxyadenosine + Orthophosphate <=> Adenine + 2-Deoxy-D-ribose 1-phosphate (R02557, EC 2.4.2.1). Catalysed by purine-nucleoside phosphorylase: A4V02_09270.
  ATP <=> dATP. ATP + Formate <=> dATP + CO2 + H2O (R11634, EC 1.1.98.6). Catalysed by ribonucleoside-triphosphate reductase (formate): A4V02_03155.
  Cob(I)yrinate a,c diamide <=> Adenosyl cobyrinate a,c diamide. Cob(I)yrinate a,c diamide + ATP <=> Adenosyl cobyrinate a,c diamide + Triphosphate (R05220, EC 2.5.1.17). Catalysed by cob(I)alamin adenosyltransferase: A4V02_12470.
  1-(5'-Phosphoribosyl)-5-amino-4-imidazolecarboxamide <=> 5-Amino-4-imidazolecarboxyamide. 1-(5'-Phosphoribosyl)-5-amino-4-imidazolecarboxamide + Diphosphate <=> 5-Amino-4-imidazolecarboxyamide + 5-Phospho-alpha-D-ribose 1-diphosphate (R04378, EC 2.4.2.7). Catalysed by adenine phosphoribosyltransferase: A4V02_11870.
  Hypoxanthine <=> Deoxyinosine. Deoxyinosine + Orthophosphate <=> Hypoxanthine + 2-Deoxy-D-ribose 1-phosphate (R02748, EC 2.4.2.1). Catalysed by purine-nucleoside phosphorylase: A4V02_09270.
  IMP <=> Hypoxanthine. IMP + Diphosphate <=> Hypoxanthine + 5-Phospho-alpha-D-ribose 1-diphosphate (R01132, EC 2.4.2.8). Catalysed by hypoxanthine phosphoribosyltransferase: A4V02_07670.
  Dimethylallyl diphosphate <=> tRNA containing 6-isopentenyladenosine. Dimethylallyl diphosphate + tRNA adenine <=> Diphosphate + tRNA containing 6-isopentenyladenosine (R01122, EC 2.5.1.75). Catalysed by tRNA dimethylallyltransferase: A4V02_02315, A4V02_07425.
  alpha-D-Glucose <=> D-Fructose (R00878, EC 5.3.1.5). Catalysed by xylose isomerase: A4V02_00005.
  D-Fructose <=> D-Fructose 6-phosphate. ATP + D-Fructose <=> ADP + D-Fructose 6-phosphate (R00760, EC 2.7.1.4). Catalysed by fructokinase: A4V02_07610.
  D-Fructose 1-phosphate <=> Glycerone phosphate. D-Fructose 1-phosphate <=> Glycerone phosphate + D-Glyceraldehyde (R02568, EC 4.1.2.13). Catalysed by fructose-bisphosphate aldolase, class II: A4V02_09805.
  alpha-D-Glucose <=> beta-D-Glucose (R01602, EC 5.1.3.3). Catalysed by aldose 1-epimerase: A4V02_02580.
  beta-D-Glucose <=> beta-D-Glucose 6-phosphate. ATP + beta-D-Glucose <=> ADP + beta-D-Glucose 6-phosphate (R01600, EC 2.7.1.2). Catalysed by glucokinase: A4V02_02655.
  alpha-D-Glucose <=> Dextrin. Dextrin + H2O <=> D-Glucose + Dextrin (R01791, EC 3.2.1.3). Catalysed by glucan 1,4-alpha-glucosidase: A4V02_07455.
  CTP <=> CMP. CTP + H2O <=> CMP + Diphosphate (R00515, EC 3.6.1.-). Catalysed by nucleoside triphosphate pyrophosphatase: A4V02_09060.
  CMP <=> Cytidine. CMP + H2O <=> Cytidine + Orthophosphate (R00511, EC 3.1.3.5). Catalysed by 5'/3'-nucleotidase: A4V02_04845; 5'-nucleotidase / UDP-sugar diphosphatase: A4V02_01410.
  Cytidine <=> Uridine. Cytidine + H2O <=> Uridine + Ammonia (R01878, EC 3.5.4.5). Catalysed by cytidine deaminase: A4V02_04305.
  CMP <=> Cytidine. ATP + Cytidine <=> ADP + CMP (R00513, EC 2.7.1.48). Catalysed by uridine kinase: A4V02_01525, A4V02_13300.
  CMP <=> Cytidine. UTP + Cytidine <=> UDP + CMP (R00516). Catalysed by uridine kinase: A4V02_01525, A4V02_13300.
  CMP <=> Cytidine. GTP + Cytidine <=> GDP + CMP (R00517, EC 2.7.1.48). Catalysed by uridine kinase: A4V02_01525, A4V02_13300.
  CMP <=> Cytidine. dATP + Cytidine <=> dADP + CMP (R01548). Catalysed by uridine kinase: A4V02_01525, A4V02_13300.
  CMP <=> Cytidine. dGTP + Cytidine <=> dGDP + CMP (R02091). Catalysed by uridine kinase: A4V02_01525, A4V02_13300.
  CMP <=> Cytidine. dCTP + Cytidine <=> dCDP + CMP (R02371). Catalysed by uridine kinase: A4V02_01525, A4V02_13300.
  CMP <=> Cytidine. dUTP + Cytidine <=> dUDP + CMP (R02372). Catalysed by uridine kinase: A4V02_01525, A4V02_13300.
  CDP <=> CMP. ATP + CMP <=> ADP + CDP (R00512, EC 2.7.4.25). Catalysed by CMP/dCMP kinase: A4V02_04040.
  dUMP <=> dCMP. dCMP + H2O <=> dUMP + Ammonia (R01663, EC 3.5.4.12). Catalysed by dCMP deaminase: A4V02_00870.
  dUTP <=> UTP. UTP + Formate <=> dUTP + CO2 + H2O (R11635, EC 1.1.98.6). Catalysed by ribonucleoside-triphosphate reductase (formate): A4V02_03155.
  CTP <=> dCTP. CTP + Formate <=> dCTP + CO2 + H2O (R11636, EC 1.1.98.6). Catalysed by ribonucleoside-triphosphate reductase (formate): A4V02_03155.
  Glutaconyl-1-CoA <=> Crotonoyl-CoA. Glutaconyl-1-CoA <=> Crotonoyl-CoA + CO2 (R03028, EC 1.3.8.6, 7.2.4.5). Catalysed by carboxybiotin decarboxylase: A4V02_00510.
  L-Serine <=> 5,10-Methylenetetrahydromethanopterin. L-Serine + 5,6,7,8-Tetrahydromethanopterin <=> 5,10-Methylenetetrahydromethanopterin + Glycine + H2O (R09099, EC 2.1.2.1). Catalysed by glycine hydroxymethyltransferase: glyA.
  N-Acetyl-D-glucosamine <=> N-Acetyl-D-mannosamine (R01207, EC 5.1.3.8). Catalysed by N-acylglucosamine 2-epimerase: A4V02_00020.
  Chitobiose <=> N-Acetyl-D-glucosamine. Chitobiose + H2O <=> 2 N-Acetyl-D-glucosamine (R00022, EC 3.2.1.52). Catalysed by hexosaminidase: A4V02_02885, A4V02_06695, A4V02_08595.
  Hydroxyproline <=> L-1-Pyrroline-3-hydroxy-5-carboxylate. Hydroxyproline + NAD+ <=> L-1-Pyrroline-3-hydroxy-5-carboxylate + NADH + H+ (R03291, EC 1.5.1.2). Catalysed by pyrroline-5-carboxylate reductase: A4V02_12335.
  Hydroxyproline <=> L-1-Pyrroline-3-hydroxy-5-carboxylate. Hydroxyproline + NADP+ <=> L-1-Pyrroline-3-hydroxy-5-carboxylate + NADPH + H+ (R03293, EC 1.5.1.2). Catalysed by pyrroline-5-carboxylate reductase: A4V02_12335.
  alpha-D-Ribose 1-phosphate <=> D-Ribose 5-phosphate (R01057, EC 5.4.2.2). Catalysed by phosphoglucomutase: A4V02_08050.
  UMP <=> UTP. UTP + H2O <=> UMP + Diphosphate (R00662, EC 3.6.1.-). Catalysed by nucleoside triphosphate pyrophosphatase: A4V02_09060.
  UMP <=> Uridine. UMP + H2O <=> Uridine + Orthophosphate (R00963, EC 3.1.3.5). Catalysed by 5'/3'-nucleotidase: A4V02_04845; 5'-nucleotidase / UDP-sugar diphosphatase: A4V02_01410.
  UMP <=> Uracil. UMP + Diphosphate <=> Uracil + 5-Phospho-alpha-D-ribose 1-diphosphate (R00966, EC 2.4.2.9). Catalysed by uracil phosphoribosyltransferase: A4V02_11800.
  UMP <=> Uridine. UTP + Uridine <=> UDP + UMP (R00967). Catalysed by uridine kinase: A4V02_01525, A4V02_13300.
  UMP <=> Uridine. GTP + Uridine <=> GDP + UMP (R00968, EC 2.7.1.48). Catalysed by uridine kinase: A4V02_01525, A4V02_13300.
  UMP <=> Uridine. ITP + Uridine <=> IDP + UMP (R00970). Catalysed by uridine kinase: A4V02_01525, A4V02_13300.
  UMP <=> Uridine. dGTP + Uridine <=> dGDP + UMP (R01880). Catalysed by uridine kinase: A4V02_01525, A4V02_13300.
  UMP <=> Uridine. dTTP + Uridine <=> dTDP + UMP (R02097). Catalysed by uridine kinase: A4V02_01525, A4V02_13300.
  UMP <=> Uridine. dCTP + Uridine <=> dCDP + UMP (R02327). Catalysed by uridine kinase: A4V02_01525, A4V02_13300.
  UMP <=> Uridine. dUTP + Uridine <=> dUDP + UMP (R02332). Catalysed by uridine kinase: A4V02_01525, A4V02_13300.
  Thiamin diphosphate <=> Thiamin monophosphate. Thiamin diphosphate + H2O <=> Thiamin monophosphate + Orthophosphate (R00615, EC 3.6.1.-). Catalysed by ribosome biogenesis GTPase / thiamine phosphate phosphatase: A4V02_09640.
  Thiamin diphosphate <=> Thiamin triphosphate. Thiamin diphosphate + ADP <=> Thiamin triphosphate + AMP (R11319, EC 2.7.4.3). Catalysed by adenylate kinase: A4V02_07675.
  Inositol 1-phosphate <=> myo-Inositol. Inositol 1-phosphate + H2O <=> myo-Inositol + Orthophosphate (R01185, EC 3.1.3.25). Catalysed by myo-inositol-1(or 4)-monophosphatase: A4V02_10635.
  2-Polyprenyl-6-methoxy-1,4-benzoquinone <=> 2-Polyprenyl-3-methyl-6-methoxy-1,4-benzoquinone. 2-Polyprenyl-6-methoxy-1,4-benzoquinone + S-Adenosyl-L-methionine <=> 2-Polyprenyl-3-methyl-6-methoxy-1,4-benzoquinone + S-Adenosyl-L-homocysteine (R08774). Catalysed by demethylmenaquinone methyltransferase / 2-methoxy-6-polyprenyl-1,4-benzoquinol methylase: A4V02_02490.
  Links Ubiquinol and Ubiquinone. 2 Ubiquinol + Oxygen + 4 H+ <=> 2 Ubiquinone + 2 H2O + 4 H+ (R11325, EC 7.1.1.7). Catalysed by cytochrome bd ubiquinol oxidase subunit I: A4V02_02640; cytochrome bd ubiquinol oxidase subunit II: A4V02_02635.
  meso-2,6-Diaminoheptanedioate <=> UDP-N-acetylmuramoyl-L-alanyl-gamma-D-glutamyl-meso-2,6-diaminopimelate. ATP + UDP-N-acetylmuramoyl-L-alanyl-D-glutamate + meso-2,6-Diaminoheptanedioate <=> ADP + Orthophosphate + UDP-N-acetylmuramoyl-L-alanyl-gamma-D-glutamyl-meso-2,6-diaminopimelate (R02788, EC 6.3.2.13). Catalysed by UDP-N-acetylmuramoyl-L-alanyl-D-glutamate--2,6-diaminopimelate ligase: A4V02_11290.
  UDP-N-acetylmuramoyl-L-alanyl-gamma-D-glutamyl-meso-2,6-diaminopimelate <=> UDP-N-acetylmuramoyl-L-alanyl-D-glutamyl-6-carboxy-L-lysyl-D-alanyl-D-alanine. ATP + UDP-N-acetylmuramoyl-L-alanyl-gamma-D-glutamyl-meso-2,6-diaminopimelate + D-Alanyl-D-alanine <=> ADP + Orthophosphate + UDP-N-acetylmuramoyl-L-alanyl-D-glutamyl-6-carboxy-L-lysyl-D-alanyl-D-alanine (R04617, EC 6.3.2.10). Catalysed by Alr-MurF fusion protein: A4V02_06995; UDP-N-acetylmuramoyl-tripeptide--D-alanyl-D-alanine ligase: A4V02_09175.
  UDP-N-acetylmuramoyl-L-alanyl-D-glutamyl-6-carboxy-L-lysyl-D-alanyl-D-alanine <=> Undecaprenyl-diphospho-N-acetylmuramoyl-L-alanyl-D-glutamyl-meso-2,6-diaminopimeloyl-D-alanyl-D-alanine. UDP-N-acetylmuramoyl-L-alanyl-D-glutamyl-6-carboxy-L-lysyl-D-alanyl-D-alanine + di-trans,poly-cis-Undecaprenyl phosphate <=> UMP + Undecaprenyl-diphospho-N-acetylmuramoyl-L-alanyl-D-glutamyl-meso-2,6-diaminopimeloyl-D-alanyl-D-alanine (R05630, EC 2.7.8.13). Catalysed by phospho-N-acetylmuramoyl-pentapeptide-transferase: A4V02_11295.
  Undecaprenyl-diphospho-N-acetylmuramoyl-L-alanyl-D-glutamyl-meso-2,6-diaminopimeloyl-D-alanyl-D-alanine <=> Undecaprenyl-diphospho-N-acetylmuramoyl-(N-acetylglucosamine)-L-alanyl-D-glutamyl-meso-2,6-diaminopimeloyl-D-alanyl-D-alanine. Undecaprenyl-diphospho-N-acetylmuramoyl-L-alanyl-D-glutamyl-meso-2,6-diaminopimeloyl-D-alanyl-D-alanine + UDP-N-acetyl-alpha-D-glucosamine <=> Undecaprenyl-diphospho-N-acetylmuramoyl-(N-acetylglucosamine)-L-alanyl-D-glutamyl-meso-2,6-diaminopimeloyl-D-alanyl-D-alanine + UDP (R05032, EC 2.4.1.227). Catalysed by UDP-N-acetylglucosamine--N-acetylmuramyl-(pentapeptide) pyrophosphoryl-undecaprenol N-acetylglucosamine transferase: A4V02_11310.
  Sucrose <=> D-Glucose + D-Fructose. Sucrose + H2O <=> D-Fructose + D-Glucose (R00801, EC 3.2.1.20). Catalysed by alpha-glucosidase: A4V02_12210.
  Cellobiose <=> D-Glucose. Cellobiose + H2O <=> 2 D-Glucose (R00306, EC 3.2.1.21). Catalysed by beta-glucosidase: A4V02_00970, A4V02_01250, A4V02_04355, A4V02_08545, A4V02_09070, A4V02_09075, A4V02_13290.
  Cellodextrin <=> Cellobiose. Cellodextrin + (n-2) H2O <=> (n-2) D-Glucose + Cellobiose (R02887, EC 3.2.1.21). Catalysed by beta-glucosidase: A4V02_00970, A4V02_01250, A4V02_04355, A4V02_08545, A4V02_09070, A4V02_09075, A4V02_13290.
  beta-D-Glucoside <=> D-Glucose. beta-D-Glucoside + H2O <=> D-Glucose + ROH (R03527, EC 3.2.1.21). Catalysed by beta-glucosidase: A4V02_00970, A4V02_01250, A4V02_04355, A4V02_08545, A4V02_09070, A4V02_09075, A4V02_13290.
  Nicotinate D-ribonucleotide <=> Nicotinate. Nicotinate D-ribonucleotide + Diphosphate + ADP + Orthophosphate <=> Nicotinate + 5-Phospho-alpha-D-ribose 1-diphosphate + ATP + H2O + H+ (R01724, EC 6.3.4.21). Catalysed by nicotinate phosphoribosyltransferase: A4V02_01340.
  Nicotinate <=> Nicotinamide. Nicotinamide + H2O <=> Nicotinate + Ammonia (R01268, EC 3.5.1.19). Catalysed by nicotinamidase/pyrazinamidase: A4V02_04700.
  Nicotinate D-ribonucleotide <=> Deamino-NAD+. Deamino-NAD+ + H2O <=> AMP + Nicotinate D-ribonucleotide (R03004, EC 3.6.1.22). Catalysed by NAD+ diphosphatase: A4V02_08860.
  Nicotinate D-ribonucleotide <=> Nicotinate D-ribonucleoside. Nicotinate D-ribonucleotide + H2O <=> Nicotinate D-ribonucleoside + Orthophosphate (R03346, EC 3.1.3.5). Catalysed by 5'/3'-nucleotidase: A4V02_04845; 5'-nucleotidase / UDP-sugar diphosphatase: A4V02_01410.
  Nicotinate D-ribonucleoside <=> Nicotinate. Nicotinate D-ribonucleoside + Orthophosphate <=> Nicotinate + alpha-D-Ribose 1-phosphate + H+ (R02295, EC 2.4.2.1). Catalysed by purine-nucleoside phosphorylase: A4V02_09270.
  NAD+ <=> NADP+. ATP + NAD+ <=> ADP + NADP+ (R00104, EC 2.7.1.23). Catalysed by NAD+ kinase: A4V02_02215.
  NAD+ <=> Nicotinamide. NAD+ + Histone N6-acetyl-L-lysine + H2O <=> Nicotinamide + Histone-L-lysine + O-Acetyl-ADP-ribose + H+ (R10633, EC 2.3.1.286). Catalysed by NAD-dependent protein deacetylase/lipoamidase: A4V02_11185.
  NAD+ <=> Nicotinamide. NAD+ + Protein N6-acetyl-L-lysine + H2O <=> Nicotinamide + Protein lysine + O-Acetyl-ADP-ribose + H+ (R10634, EC 2.3.1.286). Catalysed by NAD-dependent protein deacetylase/lipoamidase: A4V02_11185.
  dGDP <=> dGTP. dGTP + Pyruvate <=> dGDP + Phosphoenolpyruvate (R01858, EC 2.7.1.40). Catalysed by pyruvate kinase: A4V02_09970.
